Organism: Mus musculus
Category: Metabolic
Propagated by homology from PW039704

## Summary
A triglyceride (TG, triacylglycerol, TAG, or triacylglyceride) is an ester derived from glycerol and three fatty acids. Triglycerides are the main constituents of body fat in humans and other animals, as well as vegetable fat. They are also present in the blood to enable the bidirectional transference of adipose fat and blood glucose from the liver, and are a major component of human skin oils (Wikipedia). De novo biosynthesis of triglycerides is also known as the phosphatidic acid pathway, and it is mainly associated with the liver and adipose tissue. All membrane-localized enzymes are coloured dark green in the image. First, dihydroxyacetone phosphate (or glycerone phosphate) from glycolysis is used by the cytosolic enzyme glycerol-3-phosphate dehydrogenase [NAD(+)] to synthesize sn-glycerol 3-phosphate. Second, the mitochondrial outer membrane enzyme glycerol-3-phosphate acyltransferase esterifies an acyl-group to the sn-1 position of sn-glycerol 3-phosphate to form 1-acyl-sn-glycerol 3-phosphate (lysophosphatidic acid or LPA). The next three steps are localized to the endoplasmic reticulum membrane. The enzyme 1-acyl-sn-glycerol-3-phosphate acyltransferase converts LPA into phosphatidic acid (1,2-diacyl-sn-glycerol 3-phosphate) by esterifying an acyl-group to the sn-2 position of the glycerol backbone. Next, magnesium-dependent phosphatidate phosphatase catalyzes the conversion of phosphatidic acid into diacylglycerol. Last, the enzyme diacylglycerol O-acyltransferase synthesizes triacylglycerol from diacylglycerol and a fatty acyl-CoA.

## Reactions
1. NADH + Dihydroxyacetone phosphate + Hydrogen Ion => NAD + Glycerol 3-phosphate; catalyst: Glycerol-3-phosphate dehydrogenase [NAD(+)], cytoplasmic (Gpd1)
2. Anteisopentacosanoyl-CoA + Glycerol 3-phosphate => Coenzyme A + LPA(a-25:0/0:0); catalyst: Glycerol-3-phosphate acyltransferase 1, mitochondrial (Gpam)
3. Transport: LPA(a-25:0/0:0) [Mitochondrial Outer Membrane] => LPA(a-25:0/0:0) [Endoplasmic Reticulum Membrane]
4. LPA(a-25:0/0:0) + Tridecanoyl-CoA => Coenzyme A + PA(a-25:0/13:0); catalyst: 1-acyl-sn-glycerol-3-phosphate acyltransferase beta (Agpat2)
5. PA(a-25:0/13:0) + Water => DG(a-25:0/13:0/0:0) + Phosphate; catalyst: Phosphatidate phosphatase LPIN1 (Lpin1)
6. Stearoyl-CoA + DG(a-25:0/13:0/0:0) => Coenzyme A + TG(a-25:0/13:0/18:0); catalyst: Diacylglycerol O-acyltransferase 1 (Dgat1)

## Linked pathways
Glycolysis via Dihydroxyacetone phosphate

## Proteins
Diacylglycerol O-acyltransferase 1 (Dgat1, Q9Z2A7); Glycerol-3-phosphate acyltransferase 1, mitochondrial (Gpam, Q61586); Phosphatidate phosphatase LPIN1 (Lpin1, Q91ZP3); 1-acyl-sn-glycerol-3-phosphate acyltransferase beta (Agpat2, Q8K3K7); Glycerol-3-phosphate dehydrogenase [NAD(+)], cytoplasmic (Gpd1, P13707)

## Metabolites
Anteisopentacosanoyl-CoA; Coenzyme A; DG(a-25:0/13:0/0:0); Dihydroxyacetone phosphate; Glycerol 3-phosphate; Hydrogen Ion; LPA(a-25:0/0:0); NAD; NADH; PA(a-25:0/13:0); Phosphate; Stearoyl-CoA; TG(a-25:0/13:0/18:0); Tridecanoyl-CoA; Water

## References
PMID 8944226

Pathway: De Novo Triacylglycerol Biosynthesis TG(a-25:0/13:0/18:0) (SMP0103382, PW104422)